One subsystem of Path2Models BMID000000142645, a genome-scale metabolic model of Xanthomonas campestris pv. raphani 756C: 17 reactions and 19 genes.
The model assigns no subsystems; reactions are grouped by the KEGG pathway of their KEGG reaction, so a group may be only a fragment of its pathway. Arrows are two-way because the pipeline did not curate directions.

reaction | equation | compartment | EC | gene rule | PMID
(S)-3-Hydroxybutanoyl-CoA hydro-lyase | H2O + crotonoyl-CoA(4-) <-> (S)-3-hydroxybutanoyl-CoA(4-) | intracellular | 4.2.1.-, 4.2.1.116, 4.2.1.17, 4.2.1.55 | XCR_1520 or XCR_1808 | -
(S)-3-Hydroxybutanoyl-CoA:NADP+ oxidoreductase | H(+) + acetoacetyl-CoA(4-) + NADPH <-> (S)-3-hydroxybutanoyl-CoA(4-) + NADP(+) | intracellular | 1.1.1.157, 1.1.1.35 | XCR_1520 or XCR_2258 | -
4-hydroxybenzoate,NADPH:oxygen oxidoreductase (3-hydroxylating) | H2O + 3,4-dihydroxybenzoate + NADP(+) <-> H(+) + 4-hydroxybenzoate + dioxygen + NADPH | intracellular | 1.14.13.2, 1.14.13.33 | XCR_4159 | -
4-hydroxybenzoate,NADH:oxygen oxidoreductase (3-hydroxylating) | H2O + 3,4-dihydroxybenzoate + NAD(+) <-> H(+) + NADH(2-) + 4-hydroxybenzoate + dioxygen | intracellular | 1.14.13.33 | XCR_4159 | -
benzene,NADH:oxygene 1,2-oxidoreductase | H(+) + NADH(2-) + benzene + dioxygen <-> cis-1,2-dihydrobenzene-1,2-diol + NAD(+) | intracellular | 1.14.12.3 | XCR_3136 | -
Protocatechuate:oxygen 3,4-oxidoreductase (decyclizing) | 2 H(+) + 3-carboxy-cis,cis-muconate(3-) <-> 3,4-dihydroxybenzoate + dioxygen | intracellular | 1.13.11.3 | XCR_4147 or XCR_4148 | -
Protocatechuate:oxygen 4,5-oxidoreductase (decyclizing) | H(+) + 4-Carboxy-2-hydroxymuconate semialdehyde <-> 3,4-dihydroxybenzoate + dioxygen | intracellular | 1.13.11.8 | XCR_0984 or XCR_0985 | -
Acetyl-CoA:acetyl-CoA C-acetyltransferase | CoA + acetoacetyl-CoA(4-) <-> 2 acetyl-CoA(4-) | intracellular | 2.3.1.16, 2.3.1.9 | XCR_1555 or XCR_4333 | -
Succinyl-CoA:acetyl-CoA C-acyltransferase | CoA + 3-oxoadipyl-CoA(5-) <-> acetyl-CoA(4-) + succinyl-CoA(5-) | intracellular | 2.3.1.-, 2.3.1.16, 2.3.1.174 | XCR_4149 | -
R02601 | H2O + 2-Hydroxy-2,4-pentadienoate <-> 4-hydroxy-2-oxopentanoate | intracellular | 4.2.1.-, 4.2.1.80 | XCR_4394 | -
4-carboxy-4-hydroxy-2-oxoadipate oxaloacetate-lyase (pyruvate-forming) | pyruvate + oxaloacetate <-> 2-hydroxy-4-oxobutane-1,2,4-tricarboxylate | intracellular | 4.1.3.17, 4.1.3.- | XCR_0230 | -
R04399 | (1E)-4-oxobut-1-ene-1,2,4-tricarboxylate + H2O <-> 2-hydroxy-4-oxobutane-1,2,4-tricarboxylate | intracellular | 4.2.1.-, 4.2.1.83 | XCR_0228 | -
4-hydroxy-4-methyl-2-oxoglutarate pyruvate-lyase (pyruvate-forming) | 2 pyruvate <-> 4-hydroxy-4-methyl-2-oxoglutarate(2-) | intracellular | 4.1.3.17 | XCR_0230 | -
2-Carboxy-2,5-dihydro-5-oxofuran-2-acetate lyase (decyclizing) | H(+) + 3-carboxy-cis,cis-muconate(3-) <-> 2-(carboxylatomethyl)-5-oxo-2,5-dihydro-2-furoate(2-) | intracellular | 5.5.1.2 | XCR_4146 | -
4-Carboxymuconolactone carboxy-lyase | H(+) + 2-(carboxylatomethyl)-5-oxo-2,5-dihydro-2-furoate(2-) <-> CO(2) + 5-oxo-4,5-dihydro-2-furylacetate | intracellular | 4.1.1.44 | XCR_4144 | -
4-carboxymethylbut-3-en-4-olide enol-lactonohydrolase | H2O + 5-oxo-4,5-dihydro-2-furylacetate <-> H(+) + 3-oxoadipate | intracellular | 3.1.1.24 | XCR_4145 | -
R07839 | (1E)-4-oxobut-1-ene-1,2,4-tricarboxylate <-> (1E)-4-oxobut-1-ene-1,2,4-tricarboxylate | intracellular | 5.3.3.16 | XCR_0229 | -

Genes: XCR_1520, XCR_1808, XCR_1555, XCR_4333, XCR_4394, XCR_3136, XCR_4159, XCR_4147, XCR_4148, XCR_0984, XCR_0985, XCR_0228, XCR_0229, XCR_0230, XCR_4146, XCR_4144, XCR_4149, XCR_4145, XCR_2258

Subsystem: Benzoate degradation